Pentose phosphate pathway in Petrotoga mobilis SJ95
Subsystem of KBase model GCF_000018605.1, a genome-scale metabolic model of Petrotoga mobilis SJ95. It holds 12 reactions and 13 genes.
The model file names no subsystems; reactions are grouped by the subsystem or pathway that their identifiers have in BiGG, VMH, KEGG or MetaCyc, so a group may be only a fragment of its pathway.

reaction | equation | compartment | EC | gene rule | PMID
ATP:D-ribose 5-phosphotransferase | ATP + D-Ribose ⇌ ADP + H+ + ribose-5-phosphate | cytosol | 2.7.1.15 | PMOB_RS04780 | -
D-ribose-5-phosphate aldose-ketose-isomerase | ribose-5-phosphate ⇌ D-Ribulose5-phosphate | cytosol | 5.3.1.6 | PMOB_RS06340 | -
D-Ribulose-5-phosphate 3-epimerase | D-Ribulose5-phosphate ⇌ D-Xylulose5-phosphate | cytosol | 5.1.3.1 | PMOB_RS09815 | -
Sedoheptulose-7-phosphate:D-glyceraldehyde-3-phosphate glycolaldehyde transferase | Glyceraldehyde3-phosphate + Sedoheptulose7-phosphate ⇌ ribose-5-phosphate + D-Xylulose5-phosphate | cytosol | 2.2.1.1 | PMOB_RS10005 | -
ATP:D-ribose-5-phosphate diphosphotransferase | ATP + ribose-5-phosphate ⇌ AMP + H+ + PRPP | cytosol | 2.7.6.1 | PMOB_RS07460 | -
2-deoxy-D-ribose-5-phosphate acetaldehyde-lyase (D-glyceraldehyde-3-phosphate-forming) | deoxyribose-5-phosphate ⇌ Acetaldehyde + Glyceraldehyde3-phosphate | cytosol | 4.1.2.4 | PMOB_RS00045 | -
sedoheptulose-7-phosphate:D-glyceraldehyde-3-phosphate glyceronetransferase | Glyceraldehyde3-phosphate + Sedoheptulose7-phosphate ⇌ D-fructose-6-phosphate + D-Erythrose4-phosphate | cytosol | 2.2.1.2 | PMOB_RS05975 and PMOB_RS08240 | -
Deoxyribokinase | ADP + H+ + deoxyribose-5-phosphate ⇌ ATP + Thyminose | cytosol | 2.7.1.15 | PMOB_RS04780 | -
ATP:D-Gluconate 6-phosphotransferase | ATP + GLCN ⇌ ADP + H+ + 6-Phospho-D-gluconate | cytosol | 2.7.1.12 | PMOB_RS02275 and PMOB_RS08205 | -
6-Phospho-D-gluconate:NADP+ 2-oxidoreductase (decarboxylating) | NADP + 6-Phospho-D-gluconate → NADPH + CO2 + D-Ribulose5-phosphate | cytosol | 1.1.1.351, 1.1.1.44 | PMOB_RS02285 | -
beta-D-Glucose-6-phosphate:NADP+ 1-oxoreductase | NADP + beta-D-Glucose 6-phosphate ⇌ NADPH + H+ + 6-phospho-D-glucono-1-5-lactone | cytosol | 1.1.1.49 | PMOB_RS05830 | -
6-Phospho-D-glucono-1,5-lactone lactonohydrolase | H2O + 6-phospho-D-glucono-1-5-lactone → H+ + 6-Phospho-D-gluconate | cytosol | 3.1.1.31 | PMOB_RS05835 | -

Genes: PMOB_RS06340, PMOB_RS04780, PMOB_RS09815, PMOB_RS05835, PMOB_RS05975, PMOB_RS08240, PMOB_RS00045, PMOB_RS07460, PMOB_RS02285, PMOB_RS10005, PMOB_RS02275, PMOB_RS08205, PMOB_RS05830